One subsystem of AGORA2 Escherichia coli KTE64, a genome-scale metabolic model of Escherichia coli KTE64, version 2.01: 38 reactions and 68 genes.

- H2O + Salicin 6-phosphate -> 2-(Hydroxymethyl)phenol + D-Glucose 6-phosphate in the cytosol. 6-phospho-beta-glucosidase (EC 3.2.1.86), encoded by WP_000643227.1 or WP_000078755.1 or A1U1_RS05335 or WP_001389468.1 or A1U1_RS09525 or WP_000110363.1.
- D-Glucose 6-phosphate <-> beta-D-glucose 6-phosphate in the cytosol. alpha-D-Glucose 6-phosphate ketol-isomerase (EC 5.3.1.9), encoded by A1U1_RS03660 or WP_000789986.1.
- beta-D-glucose 6-phosphate <-> D-Fructose 6-phosphate in the cytosol. beta-D-Glucose 6-phosphate ketol-isomerase (EC 5.3.1.9), encoded by WP_000789986.1 or A1U1_RS03660.
- ATP + D-Fructose 6-phosphate -> ADP + D-Fructose 1,6-bisphosphate + H+ in the cytosol. Phosphofructokinase (EC 2.7.1.11), encoded by 1182671.3.1755_23.peg or 1182671.3.4285_22.peg.
- D-Fructose 1,6-bisphosphate <-> Dihydroxyacetone phosphate + Glyceraldehyde 3-phosphate in the cytosol. Fructose-Bisphosphate Aldolase (EC 4.1.2.13), encoded by 1182671.3.2214_4.peg or 1182671.3.3166_5.peg.
- Dihydroxyacetone phosphate <-> Glyceraldehyde 3-phosphate in the cytosol. Triose-Phosphate Isomerase (EC 5.3.1.1), encoded by 1182671.3.4288_45.peg.
- Glyceraldehyde 3-phosphate + NAD+ + phosphate <-> 3-Phospho-D-glyceroyl phosphate + H+ + NADH in the cytosol. Glyceraldehyde-3-Phosphate Dehydrogenase (EC 1.2.1.12, 1.2.1.59), encoded by 1182671.3.1399_11.peg.
- 3-Phospho-D-glyceroyl phosphate + H2O -> 3-Phospho-D-glycerate + H+ + phosphate in the cytosol. Acylphosphatase (EC 3.6.1.7), encoded by A1U1_RS20050.
- 3-Phospho-D-glycerate + ATP <-> 3-Phospho-D-glyceroyl phosphate + ADP in the cytosol. Phosphoglycerate Kinase (EC 2.7.2.3), encoded by 1182671.3.3167_30.peg.
- 3-Phospho-D-glyceroyl phosphate <-> 2,3-bisphosphonato-D-glycerate(5-) + H+ in the cytosol. Diphosphoglyceromutase (EC 5.4.2.4), encoded by A1U1_RS14175 or A1U1_RS14285.
- D-Glycerate 2-phosphate <-> 3-Phospho-D-glycerate in the cytosol. Phosphoglycerate Mutase (EC 5.4.2.1, 5.4.2.11, 5.4.2.12), encoded by 1182671.3.3906_34.peg or 1182671.3.4760_33.peg or 1182671.3.606_33.peg.
- D-Fructose 1,6-bisphosphate + H2O -> D-Fructose 6-phosphate + phosphate in the cytosol. Fructose-Bisphosphatase (EC 3.1.3.11), encoded by 1182671.3.3171_10.peg or 1182671.3.4294_10.peg or 1182671.3.4625_8.peg.
- D-Glucose 6-phosphate <-> D-Fructose 6-phosphate in the cytosol. Glucose-6-Phosphate Isomerase (EC 5.3.1.9), encoded by 1182671.3.4392_27.peg.
- beta D-Glucose 1-phosphate <-> beta-D-glucose 6-phosphate in the cytosol. phosphoglucomutase (EC 5.4.2.2), encoded by (A1U1_RS18120 or WP_000775785.1) or (A1U1_RS18120 or WP_000775785.1).
- D-Glucose 1-phosphate <-> D-Glucose 6-phosphate in the cytosol. Phosphoglucomutase (EC 5.4.2.2, 5.4.2.5, 5.4.2.8), encoded by (WP_001295675.1 or A1U1_RS21700) or (WP_000775785.1 or A1U1_RS18120).
- H2O + Salicin 6-phosphate -> 2-(Hydroxymethyl)phenol + beta-D-glucose 6-phosphate in the cytosol. Salicin 6 phosphate glucohydrolase (EC 3.2.1.86), encoded by A1U1_RS10445 or (WP_000643227.1 or A1U1_RS05335 or WP_000078755.1 or WP_001389468.1 or WP_000110363.1 or A1U1_RS09525) or (WP_000643227.1 or WP_000078755.1 or A1U1_RS05335 or WP_001389468.1 or A1U1_RS09525 or WP_000110363.1).
- Arbutin 6-phosphate + H2O -> D-Glucose 6-phosphate + Hydroquinone in the cytosol. Arbutin 6-phosphate glucohydrolase (EC 3.2.1.86), encoded by A1U1_RS05335 or WP_000643227.1 or WP_000078755.1 or A1U1_RS09525 or WP_001389468.1 or WP_000110363.1.
- Arbutin 6-phosphate + H2O -> beta-D-glucose 6-phosphate + Hydroquinone in the cytosol. Arbutin 6-phosphate glucohydrolase (EC 3.2.1.86), encoded by A1U1_RS10445 or (A1U1_RS09525 or WP_001389468.1 or WP_000110363.1 or WP_000643227.1 or A1U1_RS05335 or WP_000078755.1) or (A1U1_RS05335 or WP_000643227.1 or WP_000078755.1 or WP_001389468.1 or WP_000110363.1 or A1U1_RS09525).
- alpha-D-Hexose 1-phosphate <-> alpha-D-Hexose 6-phosphate in the cytosol. alpha-D-Hexose 1-phosphate 1,6-phosphomutase, encoded by A1U1_RS18120 or WP_000775785.1.
- Ethanol + NAD+ <-> Acetaldehyde + H+ + NADH in the cytosol. alcohol dehydrogenase (ethanol) (EC 1.1.1.1, 1.1.1.71), encoded by (WP_000645212.1 or A1U1_RS17420 or A1U1_RS23255 or A1U1_RS06125 or A1U1_RS02390 or WP_001058802.1 or WP_001148851.1 or A1U1_RS18500) or (A1U1_RS18500 or A1U1_RS02390 or WP_001058802.1 or WP_001148851.1 or A1U1_RS23255 or A1U1_RS06125 or WP_000645212.1 or A1U1_RS17420).
- Acetaldehyde + H2O + NAD+ -> Acetate + 2 H+ + NADH in the cytosol. Aldehyde Dehydrogenase (Acetaldehyde, NAD) (EC 1.2.1.3, 1.2.1.5), encoded by WP_000183978.1 or WP_001075711.1 or WP_000153502.1 or WP_000115945.1.
- Acetate + ATP + CoA -> Acetyl-CoA + AMP + Diphosphate in the cytosol. Acetyl Coenzyme A Synthetase (EC 6.2.1.1), encoded by A1U1_RS03435 or WP_000078239.1.
- S-Acetyldihydrolipoamide + CoA <-> Acetyl-CoA + dihydrolipoamide in the cytosol. pyruvate dehydrogenase (dihydrolipoamide) reversible (EC 2.3.1.12), encoded by A1U1_RS01375.
- dihydrolipoamide + NAD+ -> H+ + lipoamide + NADH in the cytosol. pyruvate dehydrogenase (dihydrolipoamide dehydrogenase) (EC 1.8.1.4), encoded by A1U1_RS01370 or A1U1_RS01370.
- D-Glyceraldehyde + H2O + NAD+ -> D-glycerate + 2 H+ + NADH in the cytosol. aldehyde dehydrogenase D glyceraldehyde NAD, encoded by WP_000115945.1 or WP_000153502.1 or WP_001075711.1 or WP_000183978.1.
- 6-Phospho-beta-D-glucosyl-(1,4)-D-glucose + H2O -> D-Glucose 6-phosphate + D-glucose in the cytosol. 6-phospho-beta-glucosidase (EC 3.2.1.86), encoded by (WP_000643227.1 or A1U1_RS05335 or WP_000078755.1 or WP_000110363.1 or WP_001389468.1 or A1U1_RS09525) or (WP_000643227.1 or WP_000078755.1 or A1U1_RS05335 or WP_001389468.1 or A1U1_RS09525 or WP_000110363.1).
- beta D-glucose <-> D-glucose in the cytosol. aldose 1-epimerase (glucose), reversible (EC 5.1.3.3), encoded by (WP_001295268.1 or A1U1_RS21405) or A1U1_RS21390.
- ATP + D-glucose -> ADP + D-Glucose 6-phosphate + H+ in the cytosol. Hexokinase (D-Glucose:ATP) (EC 2.7.1.1, 2.7.1.2), encoded by A1U1_RS12265 or WP_000170351.1.
- D-Glycerate 2-phosphate <-> H2O + Phosphoenolpyruvate in the cytosol. Enolase (EC 4.2.1.11), encoded by 1182671.3.3016_3.peg.
- ADP + H+ + Phosphoenolpyruvate -> ATP + Pyruvate in the cytosol. Pyruvate Kinase (EC 2.7.1.40), encoded by 1182671.3.1705_36.peg or 1182671.3.1898_36.peg.
- L-lactate + NAD+ <-> H+ + NADH + Pyruvate in the cytosol. L-Lactate Dehydrogenase (EC 1.1.1.27), encoded by (A1U1_RS00705 or A1U1_RS06020) or (A1U1_RS00705 or A1U1_RS06020).
- ATP + H2O + Pyruvate -> AMP + 2 H+ + Phosphoenolpyruvate + phosphate in the cytosol. phosphoenolpyruvate synthase (EC 2.7.9.2), encoded by A1U1_RS16135 or WP_000069375.1.
- ATP + D-Fructose 1-phosphate -> ADP + D-Fructose 1,6-bisphosphate + H+ in the cytosol. fructose-1-phosphate kinase (EC 2.7.1.56), encoded by (unknown gene and (A1U1_RS13570 or WP_000091263.1)) or (WP_000053437.1 or A1U1_RS21400).
- D-Glucose 1-phosphate + H2O -> D-glucose + phosphate in the cytosol. Glucose-1-phosphatase, irreversible, encoded by A1U1_RS19885.
- ATP + D-Glucose 1-phosphate + H+ -> ADP alpha-D-glucoside(2-) + Diphosphate in the cytosol. glucose-1-phosphate adenylyltransferase (EC 2.7.7.27), encoded by unknown gene and (WP_016240280.1 or A1U1_RS06915).
- ATP + beta D-glucose -> ADP + beta-D-glucose 6-phosphate + H+ in the cytosol. ATPD-glucose 6-phosphotransferase (EC 2.7.1.1), encoded by A1U1_RS12265 or WP_000170351.1.
- 3-Phospho-D-erythronate <-> H2O + Phosphoenol-4-deoxy-3-tetrulosonate in the cytosol. 3-Phospho-D-erythronate hydro-lyase, encoded by A1U1_RS12810 or WP_001255609.1.
- ATP + D-Tagatose 6-phosphate -> ADP + H+ + D-Tagatose 1,6-biphosphate in the cytosol. Phosphofructokinase (EC 2.7.1.11), encoded by (unknown gene and (A1U1_RS13570 or WP_000091263.1)) or A1U1_RS04180 or (WP_000053437.1 or A1U1_RS21400).

Subsystem: Glycolysis/gluconeogenesis